model_updatedBiggDatabase (BioSystemsUM/bit-analysis): genome-scale metabolic model of an organism or community that the file does not name
File model_Sthermophilus_random5_permissive.xml in the GitHub repository BioSystemsUM/bit-analysis.

The model has 1169 reactions, 1223 metabolites and 310 genes. Metabolites by compartment: cytosol 731, extracellular space 166, outside 166, mitochondria 71, peroxisome/glyoxysome 55, nucleus 25, endoplasmic reticulum 9.
The model file names no subsystems; reactions are grouped by the subsystem or pathway that their identifiers have in BiGG, VMH, KEGG or MetaCyc, so a group may be only a fragment of its pathway.

Subsystems (reactions, genes):
- Reactions with no subsystem: 734, 250
- Transport: 302, 61
- Exchange and demand reactions: 133, 0